Phenylpropanoid biosynthesis in Eubacterium rectale (strain ATCC 33656 / VPI 0990)
Subsystem of Path2Models BMID000000140295, a genome-scale metabolic model of Eubacterium rectale (strain ATCC 33656 / VPI 0990). It holds 1 reaction and 3 genes.
The model assigns no subsystems; reactions are grouped by the KEGG pathway of their KEGG reaction, so a group may be only a fragment of its pathway. Arrows are two-way because the pipeline did not curate directions.

1. beta-D-Glucosyl-2-coumarinate glucohydrolase, EC 3.2.1.21
   H2O + cis-beta-D-glucosyl-2-hydroxycinnamate <-> cis-2-coumarate + D-glucopyranose  (intracellular)
   Genes: EUBREC_1044 or EUBREC_2820 or EUBREC_2879

Genes: EUBREC_1044, EUBREC_2820, EUBREC_2879